Cardiolipin Biosynthesis CL(i-12:0/i-14:0/a-13:0/i-16:0)[rac] (SMP0560507)

Organism: Bos taurus
Category: Metabolite Pathway / Metabolic
Propagated by homology from SMP0390155

Description
Cardiolipin (CL) is an important component of the inner mitochondrial membrane where it constitutes about 20% of the total lipid composition. It is essential for the optimal function of numerous enzymes that are involved in mitochondrial energy metabolism (Wikipedia). Cardiolipin biosynthesis occurs mainly in the mitochondria, but there also exists an alternative synthesis route for CDP-diacylglycerol that takes place in the endoplasmic reticulum. This second route may supplement this pathway. All membrane-localized enzymes are coloured dark green in the image. First, dihydroxyacetone phosphate (or glycerone phosphate) from glycolysis is used by the cytosolic enzyme glycerol-3-phosphate dehydrogenase [NAD(+)] to synthesize sn-glycerol 3-phosphate. Second, the mitochondrial outer membrane enzyme glycerol-3-phosphate acyltransferase esterifies an acyl-group to the sn-1 position of sn-glycerol 3-phosphate to form 1-acyl-sn-glycerol 3-phosphate (lysophosphatidic acid or LPA). Third, the enzyme 1-acyl-sn-glycerol-3-phosphate acyltransferase converts LPA into phosphatidic acid (PA or 1,2-diacyl-sn-glycerol 3-phosphate) by esterifying an acyl-group to the sn-2 position of the glycerol backbone. PA is then transferred to the inner mitochondrial membrane to continue cardiolipin synthesis. Fourth, magnesium-dependent phosphatidate cytidylyltransferase catalyzes the conversion of PA into CDP-diacylglycerol. Fifth, CDP-diacylglycerol--glycerol-3-phosphate 3-phosphatidyltransferase synthesizes phosphatidylglycerophosphate (PGP). Sixth, phosphatidylglycerophosphatase and protein-tyrosine phosphatase dephosphorylates PGP to form phosphatidylglycerol (PG). Last, cardiolipin synthase catalyzes the synthesis of cardiolipin by transferring a phosphatidyl group from a second CDP-diacylglycerol to PG. It requires a divalent metal cation cofactor.

Reactions among these elements
1. Dihydroxyacetone phosphate + NADH => Glycerol 3-phosphate + NAD; catalysed by Glycerol-3-phosphate dehydrogenase [NAD(+)], cytoplasmic (GPD1)
2. Isododecanoyl-CoA + Glycerol 3-phosphate => Coenzyme A + LysoPA(i-12:0/0:0); catalysed by Glycerol-3-phosphate acyltransferase
3. LysoPA(i-12:0/0:0) + Isotetradecanoyl-CoA => PA(i-12:0/i-14:0) + Coenzyme A; catalysed by 1-Acyl-sn-glycerol-3-phosphate acyltransferase epsilon
4. Cytidine triphosphate + PA(i-12:0/i-14:0) => Pyrophosphate + CDP-DG(i-12:0/i-14:0); catalysed by Phosphatidate cytidylyltransferase 2
5. CDP-DG(i-12:0/i-14:0) + Glycerol 3-phosphate => PGP(i-12:0/i-14:0) + Cytidine monophosphate; catalysed by CDP-diacylglycerol--glycerol-3-phosphate 3-phosphatidyltransferase, mitochondrial

Proteins
Glycerol-3-phosphate dehydrogenase [NAD(+)], cytoplasmic (GPD1, Q5EA88); Glycerol-3-phosphate dehydrogenase [NAD(+)], cytoplasmic (GPD1, Q2HJE6); Phosphatidate cytidylyltransferase 2 (CDS2, A0JNC1); CDP-diacylglycerol--glycerol-3-phosphate 3-phosphatidyltransferase, mitochondrial (PGS1, Q2KJ28); Glycerol-3-phosphate acyltransferase; 1-Acyl-sn-glycerol-3-phosphate acyltransferase epsilon; Phosphatidylglycerophosphatase and protein-tyrosine phosphatase 1; Cardiolipin synthase

Genes in the diagram
GPAM, AGPAT4, PTPMT1, CRLS1

Metabolites
CDP-DG(a-13:0/i-16:0); CDP-DG(i-12:0/i-14:0); Coenzyme A; Cytidine monophosphate; Cytidine triphosphate; Dihydroxyacetone phosphate; Glycerol 3-phosphate; Hydrogen Ion; Isododecanoyl-CoA; Isotetradecanoyl-CoA; LysoPA(i-12:0/0:0); NAD; NADH; PA(i-12:0/i-14:0); PG(16:0/16:0); PGP(i-12:0/i-14:0); Phosphate; Pyrophosphate; Water

References
PMID 16305752, PMID 16276094, PMID 19393038